Galactose metabolism in Klebsiella pneumoniae pneumoniae MGH78578
Subsystem of AGORA2 Klebsiella pneumoniae pneumoniae MGH78578, a genome-scale metabolic model of Klebsiella pneumoniae pneumoniae MGH78578, version 2.01. It holds 10 reactions and 15 genes.
Reactions are grouped by the subsystem they have in other AGORA2 strains.

1. galactonate dehydratase (GALCTND), EC 4.2.1.6
   D-Galactonate → 2-Dehydro-3-deoxy-D-galactonate + H2O  (cytoplasm)
   Genes: 272620.3.peg.4136

2. 2-dehydro-3-deoxygalactonokinase (DDGALK), EC 2.7.1.58
   2-Dehydro-3-deoxy-D-galactonate + ATP → 2-Dehydro-3-deoxy-D-galactonate 6-phosphate + ADP + H+  (cytoplasm)
   Genes: 272620.3.peg.4138 or 272620.3.peg.4810

3. 2-dehydro-3-deoxy-6-phosphogalactonate aldolase (DDPGALA), EC 4.1.2.21
   2-Dehydro-3-deoxy-D-galactonate 6-phosphate ⇌ Glyceraldehyde 3-phosphate + Pyruvate  (cytoplasm)
   Genes: 272620.3.peg.4137 or 272620.3.peg.4811

4. Galactitol-1-phosphate dehydrogenase (GLTPD), EC 1.1.1.251
   Galactitol 1-phosphate + NAD+ ⇌ H+ + NADH + D-Tagatose 6-phosphate  (cytoplasm)
   Genes: 272620.3.peg.3596

5. b-galactosidase (LACZ), EC 3.2.1.23
   H2O + Lactose → D-Galactose + D-glucose  (cytoplasm)
   Genes: 272620.3.peg.1621 or 272620.3.peg.435 or 272620.3.peg.4627 or 272620.3.peg.4881

6. Galactokinase (GALK), EC 2.7.1.6
   ATP + D-Galactose → ADP + D-galactopyranose 1-phosphate + H+  (cytoplasm)
   Genes: 272620.3.peg.781

7. Galactose-1-Phosphate Uridylyltransferase (GALT), EC 2.7.7.10, 2.7.7.64
   D-galactopyranose 1-phosphate + H+ + UTP ⇌ Diphosphate + UDP-D-galactose(2-)  (cytoplasm)
   Genes: 272620.3.peg.782

8. UDPglucose 4-Epimerase (UDPG4E), EC 5.1.3.2
   UDPglucose ⇌ UDP-D-galactose(2-)  (cytoplasm)
   Genes: 272620.3.peg.783

9. UDPglucose-Hexose-1-Phosphate Uridylyltransferase (UGLT), EC 2.7.7.12
   D-galactopyranose 1-phosphate + UDPglucose ⇌ D-Glucose 1-phosphate + UDP-D-galactose(2-)  (cytoplasm)

10. UTP-Glucose-1-Phosphate Uridylyltransferase (GALU), EC 2.7.7.9
   D-Glucose 1-phosphate + H+ + UTP ⇌ Diphosphate + UDPglucose  (cytoplasm)
   Genes: 272620.3.peg.2219 or 272620.3.peg.2519

Genes: 272620.3.peg.4138, 272620.3.peg.4810, 272620.3.peg.4137, 272620.3.peg.4811, 272620.3.peg.4136, 272620.3.peg.781, 272620.3.peg.782, 272620.3.peg.2219, 272620.3.peg.2519, 272620.3.peg.3596, 272620.3.peg.1621, 272620.3.peg.435, 272620.3.peg.4627, 272620.3.peg.4881, 272620.3.peg.783